A KEGG organism pathway
Organism: Paenibacillus sp. YPG26 (Prokaryotes > Bacteria > Bacilli > Paenibacillus)
Projected from a reference pathway through KEGG orthologs, so not all of it need apply to this organism.
Only part of this genome's gene assignments is listed here.

Reaction sequence 1
(1) Phosphoenolpyruvate + CO2 => Oxaloacetate. Orthophosphate + Oxaloacetate <=> H2O + Phosphoenolpyruvate + CO2 (R00345, EC 4.1.1.31). Catalysed by phosphoenolpyruvate carboxylase: ppc (LDO05_15800).
(2) Oxaloacetate => (S)-Malate. (S)-Malate + NAD+ <=> Oxaloacetate + NADH + H+ (R00342, EC 1.1.1.37). Catalysed by malate dehydrogenase: mdh (LDO05_13740).

Reaction sequence 2 (genes listed for only part of it)
(1) CO2 + D-Ribulose 1,5-bisphosphate => 3-Phospho-D-glycerate. Reaction R00024.
(2) 3-Phospho-D-glycerate => 3-Phospho-D-glyceroyl phosphate. Reaction R01512.
(3) 3-Phospho-D-glyceroyl phosphate => D-Glyceraldehyde 3-phosphate. D-Glyceraldehyde 3-phosphate + Orthophosphate + NAD+ <=> 3-Phospho-D-glyceroyl phosphate + NADH + H+ (R01061, EC 1.2.1.12). Catalysed by glyceraldehyde 3-phosphate dehydrogenase (phosphorylating): gap (LDO05_01220).
(4) D-Glyceraldehyde 3-phosphate <=> Glycerone phosphate (R01015, EC 5.3.1.1). Catalysed by triosephosphate isomerase (TIM): tpiA (LDO05_01230).
(5) D-Glyceraldehyde 3-phosphate + Glycerone phosphate => D-Fructose 1,6-bisphosphate. D-Fructose 1,6-bisphosphate <=> Glycerone phosphate + D-Glyceraldehyde 3-phosphate (R01068, EC 4.1.2.13). Catalysed by fructose-bisphosphate aldolase, class II: fba (LDO05_00845).
(6) D-Fructose 1,6-bisphosphate => D-Fructose 6-phosphate. Reaction R00762.
(7) D-Fructose 6-phosphate + D-Glyceraldehyde 3-phosphate <=> D-Erythrose 4-phosphate + D-Xylulose 5-phosphate (R01067, EC 2.2.1.1). Catalysed by transketolase: tkt (LDO05_04745).
(8) D-Erythrose 4-phosphate + Glycerone phosphate => Sedoheptulose 1,7-bisphosphate. Sedoheptulose 1,7-bisphosphate <=> Glycerone phosphate + D-Erythrose 4-phosphate (R01829, EC 4.1.2.13). Catalysed by fructose-bisphosphate aldolase, class II: fba.
(9) From the product of step 7: D-Erythrose 4-phosphate + D-Fructose 6-phosphate => Sedoheptulose 7-phosphate + D-Glyceraldehyde 3-phosphate. Reaction R08575.
(10) From the product of step 8: Sedoheptulose 1,7-bisphosphate => Sedoheptulose 7-phosphate. Reaction R01845.
(11) Sedoheptulose 7-phosphate + D-Glyceraldehyde 3-phosphate <=> D-Ribose 5-phosphate + D-Xylulose 5-phosphate (R01641, EC 2.2.1.1). Catalysed by transketolase: tkt.
(12) D-Ribose 5-phosphate <=> D-Ribulose 5-phosphate (R01056, EC 5.3.1.6). Catalysed by ribose 5-phosphate isomerase A: rpiA (LDO05_12540).
(13) From the product of step 11: D-Xylulose 5-phosphate => D-Ribulose 5-phosphate. D-Ribulose 5-phosphate <=> D-Xylulose 5-phosphate (R01529, EC 5.1.3.1). Catalysed by ribulose-phosphate 3-epimerase: rpe (LDO05_07610).
(14) D-Ribulose 5-phosphate => D-Ribulose 1,5-bisphosphate. Reaction R01523.

Name of this pathway: Carbon fixation in photosynthetic organisms - Paenibacillus sp. YPG26
KEGG pathway payg00710
Class: Metabolism > Energy metabolism

Modules complete in this genome
  CAM (Crassulacean acid metabolism), dark (M00168)
